Oxidative Phosphorylation in an organism or community that the file does not name
Subsystem of 100_or_mb1_mdr_rdr_dp_mb2_lib_bz_fix (JorgeAEP/JorgeEspejel_MasterThesis), a genome-scale metabolic model of an organism or community that the file does not name. It holds 32 reactions and 38 genes.
The model file names no subsystems; reactions are grouped by the subsystem or pathway that their identifiers have in BiGG, VMH, KEGG or MetaCyc, so a group may be only a fragment of its pathway.

1. ATP synthase (four protons for one ATP) (periplasm), EC 3.6.3.14
   ADP [cytosol] + 4 H+ [periplasm] + Phosphate [cytosol] <=> ATP [cytosol] + H2O [cytosol] + 3 H+ [cytosol]
   Genes: DNMBOK_00328 or (DNMBOK_00328 and DNMBOK_00561)

2. Cytochrome oxidase bd (ubiquinol-8: 2 protons)
   2 H+ [cytosol] + 0.5 O2 [cytosol] + Ubiquinol-8 [cytosol] => H2O [cytosol] + 2 H+ [extracellular space] + Ubiquinone-8 [cytosol]
   Genes: DNMBOK_04364

3. Cytochrome oxidase bd (ubiquinol-8: 2 protons) (periplasm)
   2 H+ [cytosol] + 0.5 O2 [cytosol] + Ubiquinol-8 [cytosol] => H2O [cytosol] + 2 H+ [periplasm] + Ubiquinone-8 [cytosol]
   Genes: DNMBOK_04363 or DNMBOK_04364

4. Cytochrome oxidase bo3 (ubiquinol-8: 4 protons) (periplasm)
   4 H+ [cytosol] + 0.5 O2 [cytosol] + Ubiquinol-8 [cytosol] => H2O [cytosol] + 4 H+ [periplasm] + Ubiquinone-8 [cytosol]
   Genes: DNMBOK_01192

5. Formate dehydrogenase (quinone-8) (periplasm)
   Formate [periplasm] + 2 H+ [cytosol] + Ubiquinone-8 [cytosol] => CO2 [periplasm] + H+ [periplasm] + Ubiquinol-8 [cytosol]
   Genes: DNMBOK_04083

6. Formate dehydrogenase (quinone-8) (periplasm), EC 1.2.2.1
   Formate [periplasm] + 2 H+ [cytosol] + Ubiquinone-8 [cytosol] => CO2 [cytosol] + H+ [periplasm] + Ubiquinol-8 [cytosol]
   Genes: DNMBOK_04083

7. Glucose dehydrogenase (ubiquinone-8 as acceptor) (periplasm)
   D-Glucose [periplasm] + H2O [periplasm] + Ubiquinone-8 [cytosol] => D-Gluconate [periplasm] + H+ [periplasm] + Ubiquinol-8 [cytosol]
   Genes: DNMBOK_02554

8. L-Lactate dehydrogenase (ubiquinone), EC 1.1.2.3
   L-Lactate + Ubiquinone-8 => Pyruvate + Ubiquinol-8  (cytosol)
   Genes: DNMBOK_03677 and DNMBOK_03678

9. NADH dehydrogenase (ubiquinone-8 & 3 protons) (periplasm), EC 1.6.5.3
   4 H+ [cytosol] + Nicotinamide adenine dinucleotide - reduced [cytosol] + Ubiquinone-8 [cytosol] => 3 H+ [periplasm] + Nicotinamide adenine dinucleotide [cytosol] + Ubiquinol-8 [cytosol]
   Genes: DNMBOK_00747 or (DNMBOK_00743 and DNMBOK_00747)

10. NADH dehydrogenase (ubiquinone-8 )
   H+ + Nicotinamide adenine dinucleotide - reduced + Ubiquinone-8 => Nicotinamide adenine dinucleotide + Ubiquinol-8  (cytosol)
   Genes: DNMBOK_01538 or DNMBOK_01836 or DNMBOK_02645 or DNMBOK_03083 or (DNMBOK_00743 and DNMBOK_00747)

11. NADPH Quinone Reductase (Ubiquinone-8)
   H+ + Nicotinamide adenine dinucleotide phosphate - reduced + Ubiquinone-8 => Nicotinamide adenine dinucleotide phosphate + Ubiquinol-8  (cytosol)
   Genes: DNMBOK_01538 or DNMBOK_03095 or DNMBOK_04043 or DNMBOK_04922

12. Polyphosphate kinase
   ATP + Phosphate => ADP + Diphosphate  (cytosol)
   Genes: DNMBOK_03904 or DNMBOK_04534

13. Polyphosphate kinase
   ATP + Diphosphate => ADP + Inorganic triphosphate  (cytosol)
   Genes: DNMBOK_03904 or DNMBOK_04534

14. Quinol monooxygenase (Ubiquinol-8)
   2 O2 + Ubiquinol-8 => 2 H+ + 2 Superoxide anion + Ubiquinone-8  (cytosol)

15. Succinate dehyrdogenase
   Flavin adenine dinucleotide reduced + Ubiquinone-8 => Flavin adenine dinucleotide oxidized + Ubiquinol-8  (cytosol)
   Genes: DNMBOK_00995

16. Thioredoxin reductase (NADPH), EC 1.6.4.5, 1.8.1.9
   H+ + Nicotinamide adenine dinucleotide phosphate - reduced + Oxidized thioredoxin => Nicotinamide adenine dinucleotide phosphate + Reduced thioredoxin  (cytosol)
   Genes: DNMBOK_00437 or DNMBOK_01030 or DNMBOK_01154 or DNMBOK_02467 or DNMBOK_03150 or DNMBOK_04096 or DNMBOK_04841 or (DNMBOK_00437 and DNMBOK_03488) or (DNMBOK_00849 and DNMBOK_04841) or (DNMBOK_01154 and DNMBOK_04841)

17. Ubiquinol   cytochrome c reductase
   Ubiquinol-8 [cytosol] + 2 Ferricytochrome c C42H52FeN8O6S2 [cytosol] => Ubiquinone-8 [cytosol] + 2 H+ [periplasm] + 2 Ferrocytochrome c C42H53FeN8O6S2 [cytosol]

18. CYO1b
   2 Ferrocytochrome c C42H53FeN8O6S2 + 0.5 O2 + 2 H+ => 2 Ferricytochrome c C42H52FeN8O6S2 + H2O  (cytosol)
   Genes: DNMBOK_01171 and DNMBOK_01172 and DNMBOK_01192

19. Cytochrome oxidase bd (menaquinol-8: 2 protons) (periplasm)
   2 H+ [cytosol] + Menaquinol 8 [cytosol] + 0.5 O2 [cytosol] => H2O [cytosol] + 2 H+ [periplasm] + Menaquinone 8 [cytosol]
   Genes: DNMBOK_04363 or (DNMBOK_04363 and DNMBOK_04364)

20. Formate Dehydrogenase (menaquinone-8) (periplasm)
   Formate [periplasm] + 2 H+ [cytosol] + Menaquinone 8 [cytosol] => CO2 [periplasm] + H+ [periplasm] + Menaquinol 8 [cytosol]
   Genes: DNMBOK_04083

21. Dimethyl sulfoxide reductase (Menaquinol 8) (periplasm)
   Dimethyl sulfoxide [periplasm] + Menaquinol 8 [cytosol] => Dimethyl sulfide [periplasm] + H2O [periplasm] + Menaquinone 8 [cytosol]
   Genes: DNMBOK_04083

22. Formate Dehydrogenase (menaquinone-8) (periplasm), EC 1.2.2.1
   Formate [periplasm] + 2 H+ [cytosol] + Menaquinone 8 [cytosol] => CO2 [cytosol] + H+ [periplasm] + Menaquinol 8 [cytosol]
   Genes: DNMBOK_04083

23. Nitrate reductase (Menaquinol-8)
   2 H+ [cytosol] + Menaquinol 8 [cytosol] + Nitrate [cytosol] => H2O [cytosol] + 2 H+ [extracellular space] + Menaquinone 8 [cytosol] + Nitrite [cytosol]
   Genes: DNMBOK_04066

24. L-Lactate dehydrogenase (menaquinone), EC 1.1.2.3
   L-Lactate + Menaquinone 8 => Menaquinol 8 + Pyruvate  (cytosol)
   Genes: DNMBOK_03677 and DNMBOK_03678

25. NADH dehydrogenase (menaquinone-8 & 0 protons)
   H+ + Menaquinone 8 + Nicotinamide adenine dinucleotide - reduced => Menaquinol 8 + Nicotinamide adenine dinucleotide  (cytosol)
   Genes: DNMBOK_01836 or DNMBOK_02645 or (DNMBOK_00743 and DNMBOK_00747) or (DNMBOK_00737 and DNMBOK_00739 and DNMBOK_00743 and DNMBOK_00746 and DNMBOK_00747)

26. NADH dehydrogenase (menaquinone-8 & 3 protons) (periplasm), EC 1.6.5.3
   4 H+ [cytosol] + Menaquinone 8 [cytosol] + Nicotinamide adenine dinucleotide - reduced [cytosol] => 3 H+ [periplasm] + Menaquinol 8 [cytosol] + Nicotinamide adenine dinucleotide [cytosol]
   Genes: DNMBOK_00747 or (DNMBOK_00743 and DNMBOK_00747)

27. NADPH Quinone Reductase (Menaquinone-8)
   H+ + Menaquinone 8 + Nicotinamide adenine dinucleotide phosphate - reduced => Menaquinol 8 + Nicotinamide adenine dinucleotide phosphate  (cytosol)
   Genes: DNMBOK_04043

28. Nitrite Reductase (NADH), EC 1.7.1.15, 1.7.1.4
   5 H+ + 3 Nicotinamide adenine dinucleotide - reduced + Nitrite => 2 H2O + 3 Nicotinamide adenine dinucleotide + Ammonium  (cytosol)
   Genes: DNMBOK_04052 or (DNMBOK_04052 and DNMBOK_04053)

29. Dimethyl sulfoxide reductase (Demethylmenaquinol 8) (periplasm)
   2-Demethylmenaquinol 8 [cytosol] + Dimethyl sulfoxide [periplasm] => 2-Demethylmenaquinone 8 [cytosol] + Dimethyl sulfide [periplasm] + H2O [periplasm]
   Genes: DNMBOK_04083

30. NADH dehydrogenase (demethylmenaquinone-8 & 3 protons) (periplasm), EC 1.6.5.3
   2-Demethylmenaquinone 8 [cytosol] + 4 H+ [cytosol] + Nicotinamide adenine dinucleotide - reduced [cytosol] => 2-Demethylmenaquinol 8 [cytosol] + 3 H+ [periplasm] + Nicotinamide adenine dinucleotide [cytosol]
   Genes: DNMBOK_00747 or (DNMBOK_00743 and DNMBOK_00747)

31. NADH dehydrogenase (demethylmenaquinone-8 & 0 protons)
   2-Demethylmenaquinone 8 + H+ + Nicotinamide adenine dinucleotide - reduced => 2-Demethylmenaquinol 8 + Nicotinamide adenine dinucleotide  (cytosol)
   Genes: DNMBOK_01836 or DNMBOK_02645 or (DNMBOK_00743 and DNMBOK_00747) or (DNMBOK_00737 and DNMBOK_00739 and DNMBOK_00743 and DNMBOK_00746 and DNMBOK_00747)

32. NADPH Quinone Reductase (2-Demethylmenaquinone-8)
   2-Demethylmenaquinone 8 + H+ + Nicotinamide adenine dinucleotide phosphate - reduced => 2-Demethylmenaquinol 8 + Nicotinamide adenine dinucleotide phosphate  (cytosol)
   Genes: DNMBOK_04043

Genes: DNMBOK_00328, DNMBOK_00561, DNMBOK_01171, DNMBOK_01172, DNMBOK_01192, DNMBOK_04364, DNMBOK_04363, DNMBOK_04083, DNMBOK_02554, DNMBOK_03677, DNMBOK_03678, DNMBOK_01836, DNMBOK_02645, DNMBOK_00743, DNMBOK_00747, DNMBOK_00737, DNMBOK_00739, DNMBOK_00746, DNMBOK_01538, DNMBOK_03083, DNMBOK_03095, DNMBOK_04043, DNMBOK_04922, DNMBOK_04066, DNMBOK_04052, DNMBOK_04053, DNMBOK_03904, DNMBOK_04534, DNMBOK_00995, DNMBOK_00437, DNMBOK_01030, DNMBOK_01154, DNMBOK_02467, DNMBOK_03150, DNMBOK_04096, DNMBOK_04841, DNMBOK_03488, DNMBOK_00849